Galactose metabolism in Bacillus mojavensis RO H 1
Subsystem of AGORA2 Bacillus mojavensis RO H 1, a genome-scale metabolic model of Bacillus mojavensis RO H 1, version 2.01. It holds 9 reactions and 15 genes.

1. 6-phospho-beta-galactosidase (6PGALSZ2i), EC 3.2.1.85
   H2O + Lactose 6-phosphate <=> 6-Phospho-D-galactose + beta D-glucose  (cytosol)
   Genes: g.206745.CDS.687
   MetaNetX MNXR59466

2. galactose-6-phosphate isomerase (GAL6PI), EC 5.3.1.26
   6-Phospho-D-galactose <=> D-Tagatose 6-phosphate  (cytosol)
   Genes: g.206745.CDS.3296
   MetaNetX MNXR55526

3. 2-dehydro-3-deoxy-6-phosphogalactonate aldolase (DDPGALA), EC 4.1.2.21
   2-Dehydro-3-deoxy-D-galactonate 6-phosphate <=> Glyceraldehyde 3-phosphate + Pyruvate  (cytosol)
   Genes: g.206745.CDS.255
   MetaNetX MNXR55208

4. b-galactosidase (LACZ), EC 3.2.1.23
   H2O + Lactose => D-Galactose + D-glucose  (cytosol)
   Genes: (g.206745.CDS.448 or g.206745.CDS.888) or (g.206745.CDS.888 or g.206745.CDS.448)
   MetaNetX MNXR93705

5. Galactokinase (GALK), EC 2.7.1.6
   ATP + D-Galactose => ADP + D-galactopyranose 1-phosphate + H+  (cytosol)
   Genes: g.206745.CDS.2209
   MetaNetX MNXR32659

6. Galactose-1-Phosphate Uridylyltransferase (GALT), EC 2.7.7.10, 2.7.7.64
   D-galactopyranose 1-phosphate + H+ + UTP <=> Diphosphate + UDP-D-galactose(2-)  (cytosol)
   Genes: g.206745.CDS.2066
   Rhea 14212; KEGG R00502; MetaNetX MNXR100014

7. UDPglucose 4-Epimerase (UDPG4E), EC 5.1.3.2
   UDPglucose <=> UDP-D-galactose(2-)  (cytosol)
   Genes: g.206745.CDS.2632 or g.206745.CDS.2631 or g.206745.CDS.3145 or g.206745.CDS.59 or g.206745.CDS.965
   KEGG R00291; MetaNetX MNXR105057

8. UDPglucose-Hexose-1-Phosphate Uridylyltransferase (UGLT), EC 2.7.7.12
   D-galactopyranose 1-phosphate + UDPglucose <=> D-Glucose 1-phosphate + UDP-D-galactose(2-)  (cytosol)
   KEGG R00955; MetaNetX MNXR105090

9. UTP-Glucose-1-Phosphate Uridylyltransferase (GALU), EC 2.7.7.9
   D-Glucose 1-phosphate + H+ + UTP <=> Diphosphate + UDPglucose  (cytosol)
   Genes: g.206745.CDS.900 or g.206745.CDS.3247 or g.206745.CDS.22
   MetaNetX MNXR69105

Genes: g.206745.CDS.687, g.206745.CDS.255, g.206745.CDS.3296, g.206745.CDS.2209, g.206745.CDS.2066, g.206745.CDS.900, g.206745.CDS.3247, g.206745.CDS.22, g.206745.CDS.448, g.206745.CDS.888, g.206745.CDS.2632, g.206745.CDS.2631, g.206745.CDS.3145, g.206745.CDS.59, g.206745.CDS.965